One subsystem of TRUNC_070 (petemeng/metagenomics-best-practices), a genome-scale metabolic model of an organism or community that the file does not name: 12 reactions and 2 genes.

reaction | equation | compartment | EC | gene rule | PMID
Adenosine:phosphate alpha-D-ribosyltransferase | Phosphate + Adenosine ⇌ Adenine + Ribose 1-phosphate | cytosol | 2.4.2.1 | TRUNC_070__k141_45374_24 | -
Deoxyadenosine:orthophosphate ribosyltransferase | Phosphate + Deoxyadenosine ⇌ Adenine + deoxyribose-1-phosphate | cytosol | 2.4.2.1 | TRUNC_070__k141_45374_24 | -
Deoxyguanosine:orthophosphate ribosyltransferase | Phosphate + Deoxyguanosine ⇌ Guanine + deoxyribose-1-phosphate | cytosol | 2.4.2.1 | TRUNC_070__k141_45374_24 | -
guanosine:phosphate alpha-D-ribosyltransferase | Phosphate + Guanosine ⇌ Ribose 1-phosphate + Guanine | cytosol | 2.4.2.1 | TRUNC_070__k141_45374_24 | -
inosine:phosphate alpha-D-ribosyltransferase | Phosphate + Inosine ⇌ Ribose 1-phosphate + HYXN | cytosol | 2.4.2.1 | TRUNC_070__k141_45374_24 | -
Deoxyinosine:orthophosphate ribosyltransferase | Phosphate + Deoxyinosine ⇌ HYXN + deoxyribose-1-phosphate | cytosol | 2.4.2.1 | TRUNC_070__k141_45374_24 | -
deoxyuridine:orthophosphate 2-deoxy-D-ribosyltransferase | Phosphate + Deoxyuridine ⇌ Uracil + deoxyribose-1-phosphate | cytosol | 2.4.2.1 | TRUNC_070__k141_45374_24 | -
purine-nucleoside:phosphate ribosyltransferase | Phosphate + Nebularine ⇌ Ribose 1-phosphate + Purine | cytosol | 2.4.2.1 | TRUNC_070__k141_45374_24 | -
Chorismate pyruvatemutase | Chorismate → Prephenate | cytosol | 5.4.99.5 | TRUNC_070__k141_55353_5 | -
N-Ribosylnicotinamide:orthophosphate ribosyltransferase | Phosphate + N-Ribosylnicotinamide → H+ + Ribose 1-phosphate + Nicotinamide | cytosol | 2.4.2.1 | TRUNC_070__k141_45374_24 | -
Nicotinate D-ribonucleoside:orthophosphate ribosyltransferase | Phosphate + Nicotinate D-ribonucleoside → H+ + Ribose 1-phosphate + Niacin | cytosol | 2.4.2.1 | TRUNC_070__k141_45374_24 | -
Xanthosine:orthophosphate ribosyltransferase | Phosphate + Xanthosine → Ribose 1-phosphate + XAN | cytosol | 2.4.2.1 | TRUNC_070__k141_45374_24 | -

Genes: TRUNC_070__k141_45374_24, TRUNC_070__k141_55353_5

Subsystem: salinosporamide A biosynthesis